De Novo Triacylglycerol Biosynthesis TG(19:0/22:0/14:0) (SMP0026154, PW027029)

Organism: Homo sapiens
Category: Metabolic

Summary:
A triglyceride (TG, triacylglycerol, TAG, or triacylglyceride) is an ester derived from glycerol and three fatty acids. Triglycerides are the main constituents of body fat in humans and other animals, as well as vegetable fat. They are also present in the blood to enable the bidirectional transference of adipose fat and blood glucose from the liver, and are a major component of human skin oils. (Wikipedia) De novo biosynthesis of triglycerides is also known as the phosphatidic acid pathway, and it is mainly associated with the liver and adipose tissue. All membrane-localized enzymes are coloured dark green in the image. First, dihydroxyacetone phosphate (or glycerone phosphate) from glycolysis is used by the cytosolic enzyme glycerol-3-phosphate dehydrogenase [NAD(+)] to synthesize sn-glycerol 3-phosphate. Second, the mitochondrial outer membrane enzyme glycerol-3-phosphate acyltransferase esterifies an acyl-group to the sn-1 position of sn-glycerol 3-phosphate to form 1-acyl-sn-glycerol 3-phosphate (lysophosphatidic acid or LPA). The next three steps are localized to the endoplasmic reticulum membrane. The enzyme 1-acyl-sn-glycerol-3-phosphate acyltransferase converts LPA into phosphatidic acid (1,2-diacyl-sn-glycerol 3-phosphate) by esterifying an acyl-group to the sn-2 position of the glycerol backbone. Next, magnesium-dependent phosphatidate phosphatase catalyzes the conversion of phosphatidic acid into diacylglycerol. Last, the enzyme diacylglycerol O-acyltransferase synthesizes triacylglycerol from diacylglycerol and a fatty acyl-CoA.

Reactions and transport:
1. NADH + Dihydroxyacetone phosphate + Hydrogen Ion => NAD + Glycerol 3-phosphate; enzyme: Glycerol-3-phosphate dehydrogenase [NAD(+)], cytoplasmic (GPD1)
2. Nonadecanoyl-CoA + Glycerol 3-phosphate => Coenzyme A + LPA(19:0/0:0); enzyme: Glycerol-3-phosphate acyltransferase 1, mitochondrial (GPAM)
3. Docosanoyl-CoA + LPA(19:0/0:0) => Coenzyme A + PA(19:0/22:0); enzyme: 1-acyl-sn-glycerol-3-phosphate acyltransferase alpha (AGPAT1)
4. PA(19:0/22:0) + Water => Phosphate + DG(19:0/22:0/0:0); enzyme: Phosphatidate phosphatase LPIN1 (LPIN1)
5. Tetradecanoyl-CoA + DG(19:0/22:0/0:0) => Coenzyme A + TG(19:0/22:0/14:0); enzyme: Diacylglycerol O-acyltransferase 1 (DGAT1)

Linked pathways:
Glycolysis via Dihydroxyacetone phosphate

Proteins:
Glycerol-3-phosphate acyltransferase 1, mitochondrial (GPAM, Q9HCL2); Glycerol-3-phosphate dehydrogenase [NAD(+)], cytoplasmic (GPD1, P21695); 1-acyl-sn-glycerol-3-phosphate acyltransferase alpha (AGPAT1, Q99943); Diacylglycerol O-acyltransferase 1 (DGAT1, O75907); Phosphatidate phosphatase LPIN1 (LPIN1, Q14693)

Metabolites:
Coenzyme A; DG(19:0/22:0/0:0); Dihydroxyacetone phosphate; Docosanoyl-CoA; Glycerol 3-phosphate; Hydrogen Ion; LPA(19:0/0:0); NAD; NADH; Nonadecanoyl-CoA; PA(19:0/22:0); Phosphate; TG(19:0/22:0/14:0); Tetradecanoyl-CoA; Water

References:
PMID 18238778, PMID 21873652, PMID 16214399, PMID 8944226, PMID 24549054, PMID 7772607, PMID 14702039, PMID 17974005